Path2Models BMID000000141426: genome-scale metabolic model of Shewanella denitrificans (strain OS217 / ATCC BAA-1090 / DSM 15013)
Generated automatically from KEGG and MetaCyc with the SuBliMinaL Toolbox for the Path2Models project (PMID 24180668). The file also holds 1949 placeholder transport steps without genes, one for each metabolite, which are not listed.

The model has 1950 reactions, 3837 metabolites and 1422 genes. Metabolites by compartment: intracellular 1902, extracellular 1902, biomass 33.
The model assigns no subsystems; reactions are grouped by the KEGG pathway of their KEGG reaction, so a group may be only a fragment of its pathway. Arrows are two-way because the pipeline did not curate directions.

Subsystems (reactions, genes):
- Reactions with no subsystem: 765, 463
- Purine metabolism: 91, 108
- Pyrimidine metabolism: 75, 79
- Arginine and proline metabolism: 51, 78
- Cysteine and methionine metabolism: 43, 43
- Porphyrin and chlorophyll metabolism: 43, 44
- Glycine, serine and threonine metabolism: 38, 57
- Glycolysis / Gluconeogenesis: 36, 59
- Pyruvate metabolism: 36, 60
- Fatty acid degradation: 35, 27
- Valine, leucine and isoleucine degradation: 32, 33
- Alanine, aspartate and glutamate metabolism: 32, 62
- Amino sugar and nucleotide sugar metabolism: 31, 45
- Phenylalanine, tyrosine and tryptophan biosynthesis: 31, 42
- Fatty acid biosynthesis: 29, 17
- Glyoxylate and dicarboxylate metabolism: 27, 41
- Butanoate metabolism: 27, 37
- Folate biosynthesis: 27, 29
- One carbon pool by folate: 26, 25
- Glycerophospholipid metabolism: 26, 36
- Citrate cycle (TCA cycle): 25, 38
- Carbon fixation pathways in prokaryotes: 25, 48
- Fatty acid elongation: 25, 17
- Nitrogen metabolism: 25, 33
- Methane metabolism: 24, 41
- Ubiquinone and other terpenoid-quinone biosynthesis: 24, 21
- Valine, leucine and isoleucine biosynthesis: 24, 27
- Pentose phosphate pathway: 23, 36
- Aminoacyl-tRNA biosynthesis: 23, 46
- Carbon fixation in photosynthetic organisms: 21, 41
- Propanoate metabolism: 20, 18
- Pantothenate and CoA biosynthesis: 20, 39
- Glutathione metabolism: 19, 30
- Histidine metabolism: 19, 26
- Phenylalanine metabolism: 19, 22
- Terpenoid backbone biosynthesis: 18, 21
- Lipopolysaccharide biosynthesis: 18, 27
- Starch and sucrose metabolism: 17, 17
- Tyrosine metabolism: 17, 22
- Nicotinate and nicotinamide metabolism: 17, 24
- Lysine biosynthesis: 16, 30
- Biosynthesis of unsaturated fatty acids: 15, 16
- Vitamin B6 metabolism: 15, 14
- Biotin metabolism: 15, 15
- Peptidoglycan biosynthesis: 14, 20
- Selenocompound metabolism: 14, 17
- Sulfur metabolism: 13, 22
- Thiamine metabolism: 12, 11
- Riboflavin metabolism: 12, 24
- Tryptophan metabolism: 11, 13
- alpha-Linolenic acid metabolism: 11, 12
- Cyanoamino acid metabolism: 10, 18
- beta-Alanine metabolism: 10, 11
- Chlorocyclohexane and chlorobenzene degradation: 10, 3
- Glycerolipid metabolism: 10, 18
- Steroid degradation: 10, 1
- Fructose and mannose metabolism: 9, 8
- Lysine degradation: 9, 12
- Galactose metabolism: 8, 13
- Benzoate degradation: 8, 13
- Chloroalkane and chloroalkene degradation: 8, 5
- Inositol phosphate metabolism: 7, 6
- Taurine and hypotaurine metabolism: 7, 15
- D-Glutamine and D-glutamate metabolism: 7, 24
- Streptomycin biosynthesis: 7, 16
- Geraniol degradation: 6, 7
- C5-Branched dibasic acid metabolism: 5, 13
- Xylene degradation: 5, 4
- Arachidonic acid metabolism: 5, 6
- Phenylpropanoid biosynthesis: 5, 3
- Glucosinolate biosynthesis: 4, 4
- Phosphonate and phosphinate metabolism: 4, 5
- Polyketide sugar unit biosynthesis: 4, 13
- Ether lipid metabolism: 4, 1
- Toluene degradation: 4, 5
- Lipoic acid metabolism: 4, 2
- Pentose and glucuronate interconversions: 3, 5
- Synthesis and degradation of ketone bodies: 3, 5
- Penicillin and cephalosporin biosynthesis: 3, 6
- Styrene degradation: 3, 6
- Dioxin degradation: 3, 4
- Nitrotoluene degradation: 3, 1
- Limonene and pinene degradation: 3, 3
- Retinol metabolism: 3, 3
- Steroid hormone biosynthesis: 3, 1
- Ascorbate and aldarate metabolism: 2, 1
- Aminobenzoate degradation: 2, 7
- Novobiocin biosynthesis: 2, 5
- Isoquinoline alkaloid biosynthesis: 2, 3
- Tropane, piperidine and pyridine alkaloid biosynthesis: 2, 5
- Fluorobenzoate degradation: 2, 1
- D-Alanine metabolism: 2, 4
- Naphthalene degradation: 2, 3
- Butirosin and neomycin biosynthesis: 2, 9
- Caprolactam degradation: 2, 4
- Primary bile acid biosynthesis: 2, 2
- Glycosphingolipid biosynthesis - ganglio series: 2, 1
- Glycosaminoglycan degradation: 2, 1
- Benzoxazinoid biosynthesis: 1, 3
- Biosynthesis of vancomycin group antibiotics: 1, 2
- Biosynthesis of type II polyketide products: 1, 4
- Linoleic acid metabolism: 1, 1
- Zeatin biosynthesis: 1, 1
- Biosynthesis of ansamycins: 1, 1
- Ethylbenzene degradation: 1, 2
- Drug metabolism - other enzymes: 1, 1
- Sesquiterpenoid and triterpenoid biosynthesis: 1, 0
- Insect hormone biosynthesis: 1, 0
- Brassinosteroid biosynthesis: 1, 1

Biomass reaction BIOMASS_REACTION: glycine + L-tyrosine zwitterion + L-aspartate(1-) + L-lysinium(1+) + L-threonine zwitterion + L-isoleucine zwitterion + L-leucine zwitterion + L-valine zwitterion + L-argininium(1+) + L-asparagine zwitterion + glutamate(1-) + L-glutamine zwitterion + L-proline + L-histidine zwitterion + L-alanine zwitterion + L-serine + L-cysteine zwitterion + L-methionine zwitterion + L-phenylalanine + L-tryptophan zwitterion + AMP + GMP(3-) + CMP + UMP(2-) + dAMP + dGMP(2-) + dCMP(2-) + dTMP + glycogen + ATP => ADP + phosphate + biomass